Pathway: Ascorbate and aldarate metabolism - Corynebacterium ulcerans 05146
KEGG pathway cuz00053
Organism: Corynebacterium ulcerans 05146 (Prokaryotes > Bacteria > Actinomycetota > Corynebacterium)
Derived from the reference map by orthology, which does not show that the pathway is active here.
Only part of this genome's gene assignments is listed here.
Class: Metabolism > Carbohydrate metabolism

Reactions:
* UDP-glucose => UDP-glucuronate. UDP-glucose + H2O + 2 NAD+ <=> UDP-glucuronate + 2 NADH + 2 H+ (R00286, EC 1.1.1.22). Catalysed by UDPglucose 6-dehydrogenase: udgA (Cul05146_2128).
* Ascorbate => L-Ascorbate 6-phosphate. Protein N(pi)-phospho-L-histidine + Ascorbate <=> Protein histidine + L-Ascorbate 6-phosphate (R07671, EC 2.7.1.194). Catalysed by ascorbate PTS system EIIA or EIIAB component: sgaA (Cul05146_0129); ascorbate PTS system EIIC component: ulaA (Cul05146_0130).
